Fatty acid synthesis in Helicobacter pylori 35A
Subsystem of AGORA2 Helicobacter pylori 35A, a genome-scale metabolic model of Helicobacter pylori 35A, version 2.01. It holds 99 reactions and 6 genes.
Reactions are grouped by the subsystem they have in other AGORA2 strains.

1. 2-methylpropionyl-ACPmalonyl-[acyl-carrier-protein] C-acyltransferase (decarboxylating) (3OAS2M3), EC 2.3.1.41
   2-methylpropionyl-ACP,isobutyryl-ACP + H+ + Malonyl-[acyl-carrier protein] -> 4-methyl-3-oxo-pentanoyl-ACP + acyl carrier protein + CO2  (cytoplasm)
   Genes: HMPREF4655_RS02115 and HMPREF4655_RS05035
   MetaNetX MNXR47568

2. 4-methyl-3-oxo-pentanoyl-ACPNADP+ oxidoreductase (3OAR4M5), EC 1.1.1.100
   4-methyl-3-oxo-pentanoyl-ACP + H+ + NADPH <-> 4-methyl-3-hydroxy-pentanoyl-ACP + NADP+  (cytoplasm)
   Genes: HMPREF4655_RS05025 or HMPREF4655_RS03280
   MetaNetX MNXR27684

3. 3-methylbutanoyl-ACPmalonyl-[acyl-carrier-protein] C-acyltransferase (decarboxylating) (3OAS3M4), EC 2.3.1.41
   3-methylbutanoyl-ACP,isovaleryl-ACP + H+ + Malonyl-[acyl-carrier protein] -> 5-methyl-3-oxo-hexanoyl-ACP + acyl carrier protein + CO2  (cytoplasm)
   Genes: HMPREF4655_RS05035 and HMPREF4655_RS02115
   MetaNetX MNXR47561

4. 5-methyl-3-oxo-hexanoyl-ACPNADP+ oxidoreductase (3OAR5M6), EC 1.1.1.100
   5-methyl-3-oxo-hexanoyl-ACP + H+ + NADPH <-> 5-methyl-3-hydroxy-hexanoyl-ACP + NADP+  (cytoplasm)
   Genes: HMPREF4655_RS03280 or HMPREF4655_RS05025
   MetaNetX MNXR27659

5. 5-methyl-3-hydroxy-hexanoyl-ACP hydro-lyase (3HAD5M6), EC 4.2.1.59
   5-methyl-3-hydroxy-hexanoyl-ACP -> 5-methyl-trans-hex-2-enoyl-ACP + H2O  (cytoplasm)
   MetaNetX MNXR27660

6. 5-methyl-trans-hex-2-enoyl-ACPNAD+ oxidoreductase (A-specific) (EAR5M6x), EC 1.3.1.9
   5-methyl-trans-hex-2-enoyl-ACP + H+ + NADH -> 5-methyl-hexanoyl-ACP + NAD+  (cytoplasm)
   Genes: HMPREF4655_RS02080
   MetaNetX MNXR27713

7. 5-methyl-hexanoyl-ACPmalonyl-[acyl-carrier-protein] C-acyltransferase (decarboxylating) (3OAS5M6), EC 2.3.1.41
   5-methyl-hexanoyl-ACP + H+ + Malonyl-[acyl-carrier protein] -> 7-methyl-3-oxo-octanoyl-ACP + acyl carrier protein + CO2  (cytoplasm)
   Genes: HMPREF4655_RS05035 and HMPREF4655_RS02115
   MetaNetX MNXR47562

8. 7-methyl-3-oxo-octanoyl-ACPNADP+ oxidoreductase (3OAR7M8), EC 1.1.1.100
   7-methyl-3-oxo-octanoyl-ACP + H+ + NADPH <-> 7-methyl-3-hydroxy-octanoyl-ACP + NADP+  (cytoplasm)
   Genes: HMPREF4655_RS05025 or HMPREF4655_RS03280
   MetaNetX MNXR27663

9. 7-methyl-3-hydroxy-octanoyl-ACP hydro-lyase (3HAD7M8), EC 4.2.1.59
   7-methyl-3-hydroxy-octanoyl-ACP -> 7-methyl-trans-oct-2-enoyl-ACP + H2O  (cytoplasm)
   MetaNetX MNXR27664

10. 7-methyl-trans-oct-2-enoyl-ACPNAD+ oxidoreductase (A-specific) (EAR7M8x), EC 1.3.1.9
   7-methyl-trans-oct-2-enoyl-ACP + H+ + NADH -> 7-methyl-octanoyl-ACP + NAD+  (cytoplasm)
   Genes: HMPREF4655_RS02080
   MetaNetX MNXR27714

11. 7-methyl-octanoyl-ACPmalonyl-[acyl-carrier-protein] C-acyltransferase (decarboxylating) (3OAS7M8), EC 2.3.1.41
   7-methyl-octanoyl-ACP + H+ + Malonyl-[acyl-carrier protein] -> 9-methyl-3-oxo-decanoyl-ACP + acyl carrier protein + CO2  (cytoplasm)
   Genes: HMPREF4655_RS02115 and HMPREF4655_RS05035
   MetaNetX MNXR47563

12. 9-methyl-3-oxo-decanoyl-ACPNADP+ oxidoreductase (3OAR9M10), EC 1.1.1.100
   9-methyl-3-oxo-decanoyl-ACP + H+ + NADPH <-> 9-methyl-3-hydroxy-decanoyl-ACP + NADP+  (cytoplasm)
   Genes: HMPREF4655_RS03280 or HMPREF4655_RS05025
   MetaNetX MNXR27667

13. 9-methyl-3-hydroxy-decanoyl-ACP hydro-lyase (3HAD9M10), EC 4.2.1.59
   9-methyl-3-hydroxy-decanoyl-ACP -> 9-methyl-trans-dec-2-enoyl-ACP + H2O  (cytoplasm)
   MetaNetX MNXR27668

14. 9-methyl-trans-dec-2-enoyl-ACPNAD+ oxidoreductase (A-specific) (EAR9M10x), EC 1.3.1.9
   9-methyl-trans-dec-2-enoyl-ACP + H+ + NADH -> 9-methyl-decanoyl-ACP + NAD+  (cytoplasm)
   Genes: HMPREF4655_RS02080
   MetaNetX MNXR27715

15. 9-methyl-decanoyl-ACPmalonyl-[acyl-carrier-protein] C-acyltransferase (decarboxylating) (3OAS9M10), EC 2.3.1.41
   9-methyl-decanoyl-ACP + H+ + Malonyl-[acyl-carrier protein] -> 11-methyl-3-oxo-dodecanoyl-ACP + acyl carrier protein + CO2  (cytoplasm)
   Genes: HMPREF4655_RS05035 and HMPREF4655_RS02115
   MetaNetX MNXR47564

16. 11-methyl-3-oxo-dodecanoyl-ACPNADP+ oxidoreductase (3OAR11M12), EC 1.1.1.100
   11-methyl-3-oxo-dodecanoyl-ACP + H+ + NADPH <-> 11-methyl-3-hydroxy-dodecanoyl-ACP + NADP+  (cytoplasm)
   Genes: HMPREF4655_RS03280 or HMPREF4655_RS05025
   MetaNetX MNXR27671

17. 11-methyl-3-hydroxy-dodecanoyl-ACP hydro-lyase (3HAD11M12), EC 4.2.1.59
   11-methyl-3-hydroxy-dodecanoyl-ACP -> 11-methyl-trans-dodec-2-enoyl-ACP + H2O  (cytoplasm)
   MetaNetX MNXR27672

18. 11-methyl-trans-dodec-2-enoyl-ACPNAD+ oxidoreductase (A-specific) (EAR11M12x), EC 1.3.1.9
   11-methyl-trans-dodec-2-enoyl-ACP + H+ + NADH -> 11-methyl-dodecanoyl-ACP + NAD+  (cytoplasm)
   Genes: HMPREF4655_RS02080
   MetaNetX MNXR27716

19. 11-methyl-dodecanoyl-ACPmalonyl-[acyl-carrier-protein] C-acyltransferase (decarboxylating) (3OAS11M12), EC 2.3.1.41
   11-methyl-dodecanoyl-ACP + H+ + Malonyl-[acyl-carrier protein] -> 13-methyl-3-oxo-tetra-decanoyl-ACP + acyl carrier protein + CO2  (cytoplasm)
   Genes: HMPREF4655_RS02115 and HMPREF4655_RS05035
   MetaNetX MNXR47565

20. 13-methyl-3-oxo-tetra-decanoyl-ACPNADP+ oxidoreductase (3OAR13M14), EC 1.1.1.100
   13-methyl-3-oxo-tetra-decanoyl-ACP + H+ + NADPH <-> 13-methyl-3-hydroxy-tetra-decanoyl-ACP + NADP+  (cytoplasm)
   Genes: HMPREF4655_RS05025 or HMPREF4655_RS03280
   MetaNetX MNXR27675

21. 13-methyl-3-hydroxy-tetra-decanoyl-ACP hydro-lyase (3HAD13M14), EC 4.2.1.59
   13-methyl-3-hydroxy-tetra-decanoyl-ACP -> 13-methyl-trans-tetra-dec-2-enoyl-ACP + H2O  (cytoplasm)
   MetaNetX MNXR27676

22. 13-methyl-trans-tetra-dec-2-enoyl-ACPNAD+ oxidoreductase (A-specific) (EAR13M14x), EC 1.3.1.9
   13-methyl-trans-tetra-dec-2-enoyl-ACP + H+ + NADH -> 13-methyl-tetra-decanoyl-ACP + NAD+  (cytoplasm)
   Genes: HMPREF4655_RS02080
   MetaNetX MNXR27717

23. 13-methyl-tetra-decanoyl-ACPmalonyl-[acyl-carrier-protein] C-acyltransferase (decarboxylating) (3OAS13M14), EC 2.3.1.41
   13-methyl-tetra-decanoyl-ACP + H+ + Malonyl-[acyl-carrier protein] -> 15-methyl-3-oxo-hexa-decanoyl-ACP + acyl carrier protein + CO2  (cytoplasm)
   Genes: HMPREF4655_RS02115 and HMPREF4655_RS05035
   MetaNetX MNXR47566

24. 15-methyl-3-oxo-hexa-decanoyl-ACPNADP+ oxidoreductase (3OAR15M16), EC 1.1.1.100
   15-methyl-3-oxo-hexa-decanoyl-ACP + H+ + NADPH <-> 15-methyl-3-hydroxy-hexa-decanoyl-ACP + NADP+  (cytoplasm)
   Genes: HMPREF4655_RS05025 or HMPREF4655_RS03280
   MetaNetX MNXR27679

25. 15-methyl-3-hydroxy-hexa-decanoyl-ACP hydro-lyase (3HAD15M16), EC 4.2.1.59
   15-methyl-3-hydroxy-hexa-decanoyl-ACP -> 15-methyl-trans-hexa-dec-2-enoyl-ACP + H2O  (cytoplasm)
   MetaNetX MNXR27680

26. 15-methyl-trans-hexa-dec-2-enoyl-ACPNAD+ oxidoreductase (A-specific) (EAR15M16x), EC 1.3.1.9
   15-methyl-trans-hexa-dec-2-enoyl-ACP + H+ + NADH -> 15-methyl-hexa-decanoyl-ACP + NAD+  (cytoplasm)
   Genes: HMPREF4655_RS02080
   MetaNetX MNXR27718

27. 4-methyl-3-oxo-hexanoyl-ACPmalonyl-[acyl-carrier-protein] C-acyltransferase (decarboxylating) (3OAS4M3O6), EC 2.3.1.41
   2-methylbutanoyl-ACP,2-methylbutyryl-ACP + H+ + Malonyl-[acyl-carrier protein] -> 4-methyl-3-oxo-hexanoyl-ACP + acyl carrier protein + CO2  (cytoplasm)
   Genes: HMPREF4655_RS02115 and HMPREF4655_RS05035
   MetaNetX MNXR47554

28. 4-methyl-3-oxo-hexanoyl-ACPNADP+ oxidoreductase (3OAR4M6), EC 1.1.1.100
   4-methyl-3-oxo-hexanoyl-ACP + H+ + NADPH <-> 4-methyl-3-hydroxy-hexanoyl-ACP + NADP+  (cytoplasm)
   Genes: HMPREF4655_RS05025 or HMPREF4655_RS03280
   MetaNetX MNXR27634

29. 4-methyl-3-hydroxy-hexanoyl-ACP hydro-lyase (3HAD4M6), EC 4.2.1.59
   4-methyl-3-hydroxy-hexanoyl-ACP -> 4-methyl-trans-hex-2-enoyl-ACP + H2O  (cytoplasm)
   MetaNetX MNXR27635

30. 4-methyl-trans-hex-2-enoyl-ACPNAD+ oxidoreductase (A-specific) (EAR4M6x), EC 1.3.1.9
   4-methyl-trans-hex-2-enoyl-ACP + H+ + NADH -> 4-methyl-hexanoyl-ACP + NAD+  (cytoplasm)
   Genes: HMPREF4655_RS02080
   MetaNetX MNXR27707

31. 4-methyl-hexanoyl-ACPmalonyl-[acyl-carrier-protein] C-acyltransferase (decarboxylating) (3OAS4M6), EC 2.3.1.41
   4-methyl-hexanoyl-ACP + H+ + Malonyl-[acyl-carrier protein] -> 6-methyl-3-oxo-octanoyl-ACP + acyl carrier protein + CO2  (cytoplasm)
   Genes: HMPREF4655_RS05035 and HMPREF4655_RS02115
   MetaNetX MNXR47555

32. 6-methyl-3-oxo-octanoyl-ACPNADP+ oxidoreductase (3OAR6M8), EC 1.1.1.100
   6-methyl-3-oxo-octanoyl-ACP + H+ + NADPH <-> 6-methyl-3-hydroxy-octanoyl-ACP + NADP+  (cytoplasm)
   Genes: HMPREF4655_RS03280 or HMPREF4655_RS05025
   MetaNetX MNXR27638

33. 6-methyl-3-hydroxy-octanoyl-ACP hydro-lyase (3HAD6M8), EC 4.2.1.59
   6-methyl-3-hydroxy-octanoyl-ACP -> 6-methyl-trans-oct-2-enoyl-ACP + H2O  (cytoplasm)
   MetaNetX MNXR27639

34. 6-methyl-trans-oct-2-enoyl-ACPNAD+ oxidoreductase (A-specific) (EAR6M8x), EC 1.3.1.9
   6-methyl-trans-oct-2-enoyl-ACP + H+ + NADH -> 6-methyl-octanoyl-ACP + NAD+  (cytoplasm)
   Genes: HMPREF4655_RS02080
   MetaNetX MNXR27708

35. 6-methyl-octanoyl-ACPmalonyl-[acyl-carrier-protein] C-acyltransferase (decarboxylating) (3OAS6M8), EC 2.3.1.41
   6-methyl-octanoyl-ACP + H+ + Malonyl-[acyl-carrier protein] -> 8-methyl-3-oxo-decanoyl-ACP + acyl carrier protein + CO2  (cytoplasm)
   Genes: HMPREF4655_RS05035 and HMPREF4655_RS02115
   MetaNetX MNXR47556

36. 8-methyl-3-oxo-decanoyl-ACPNADP+ oxidoreductase (3OAR8M10), EC 1.1.1.100
   8-methyl-3-oxo-decanoyl-ACP + H+ + NADPH <-> 8-methyl-3-hydroxy-decanoyl-ACP + NADP+  (cytoplasm)
   Genes: HMPREF4655_RS03280 or HMPREF4655_RS05025
   MetaNetX MNXR27642

37. 8-methyl-3-hydroxy-decanoyl-ACP hydro-lyase (3HAD8M10), EC 4.2.1.59
   8-methyl-3-hydroxy-decanoyl-ACP -> 8-methyl-trans-dec-2-enoyl-ACP + H2O  (cytoplasm)
   MetaNetX MNXR27643

38. 8-methyl-trans-dec-2-enoyl-ACPNAD+ oxidoreductase (A-specific) (EAR8M10x), EC 1.3.1.9
   8-methyl-trans-dec-2-enoyl-ACP + H+ + NADH -> 8-methyl-decanoyl-ACP + NAD+  (cytoplasm)
   Genes: HMPREF4655_RS02080
   MetaNetX MNXR27709

39. 8-methyl-decanoyl-ACPmalonyl-[acyl-carrier-protein] C-acyltransferase (decarboxylating) (3OAS8M10), EC 2.3.1.41
   8-methyl-decanoyl-ACP + H+ + Malonyl-[acyl-carrier protein] -> 10-methyl-3-oxo-dodecanoyl-ACP + acyl carrier protein + CO2  (cytoplasm)
   Genes: HMPREF4655_RS02115 and HMPREF4655_RS05035
   MetaNetX MNXR47557

40. 10-methyl-3-oxo-dodecanoyl-ACPNADP+ oxidoreductase (3OAR10M12), EC 1.1.1.100
   10-methyl-3-oxo-dodecanoyl-ACP + H+ + NADPH <-> 10-methyl-3-hydroxy-dodecanoyl-ACP + NADP+  (cytoplasm)
   Genes: HMPREF4655_RS03280 or HMPREF4655_RS05025
   MetaNetX MNXR27646

41. 10-methyl-3-hydroxy-dodecanoyl-ACP hydro-lyase (3HAD10M12), EC 4.2.1.59
   10-methyl-3-hydroxy-dodecanoyl-ACP -> 10-methyl-trans-dodec-2-enoyl-ACP + H2O  (cytoplasm)
   MetaNetX MNXR27647

42. 10-methyl-trans-dodec-2-enoyl-ACPNAD+ oxidoreductase (A-specific) (EAR10M12x), EC 1.3.1.9
   10-methyl-trans-dodec-2-enoyl-ACP + H+ + NADH -> 10-methyl-dodecanoyl-ACP + NAD+  (cytoplasm)
   Genes: HMPREF4655_RS02080
   MetaNetX MNXR27710

43. 10-methyl-dodecanoyl-ACPmalonyl-[acyl-carrier-protein] C-acyltransferase (decarboxylating) (3OAS10M12), EC 2.3.1.41
   10-methyl-dodecanoyl-ACP + H+ + Malonyl-[acyl-carrier protein] -> 12-methyl-3-oxo-tetra-decanoyl-ACP + acyl carrier protein + CO2  (cytoplasm)
   Genes: HMPREF4655_RS02115 and HMPREF4655_RS05035
   MetaNetX MNXR47558

44. 12-methyl-3-oxo-tetra-decanoyl-ACPNADP+ oxidoreductase (3OAR12M14), EC 1.1.1.100
   12-methyl-3-oxo-tetra-decanoyl-ACP + H+ + NADPH <-> 12-methyl-3-hydroxy-tetra-decanoyl-ACP + NADP+  (cytoplasm)
   Genes: HMPREF4655_RS03280 or HMPREF4655_RS05025
   MetaNetX MNXR27650

45. 12-methyl-3-hydroxy-tetra-decanoyl-ACP hydro-lyase (3HAD12M14), EC 4.2.1.59
   12-methyl-3-hydroxy-tetra-decanoyl-ACP -> 12-methyl-trans-tetra-dec-2-enoyl-ACP + H2O  (cytoplasm)
   MetaNetX MNXR27651

46. 12-methyl-trans-tetra-dec-2-enoyl-ACPNAD+ oxidoreductase (A-specific) (EAR12M14x), EC 1.3.1.9
   12-methyl-trans-tetra-dec-2-enoyl-ACP + H+ + NADH -> 12-methyl-tetra-decanoyl-ACP + NAD+  (cytoplasm)
   Genes: HMPREF4655_RS02080
   MetaNetX MNXR27711

47. 12-methyl-tetra-decanoyl-ACPmalonyl-[acyl-carrier-protein] C-acyltransferase (decarboxylating) (3OAS12M14), EC 2.3.1.41
   12-methyl-tetra-decanoyl-ACP + H+ + Malonyl-[acyl-carrier protein] -> 14-methyl-3-oxo-hexa-decanoyl-ACP + acyl carrier protein + CO2  (cytoplasm)
   Genes: HMPREF4655_RS05035 and HMPREF4655_RS02115
   MetaNetX MNXR47559

48. 14-methyl-3-oxo-hexa-decanoyl-ACPNADP+ oxidoreductase (3OAR14M16), EC 1.1.1.100
   14-methyl-3-oxo-hexa-decanoyl-ACP + H+ + NADPH <-> 14-methyl-3-hydroxy-hexa-decanoyl-ACP + NADP+  (cytoplasm)
   Genes: HMPREF4655_RS03280 or HMPREF4655_RS05025
   MetaNetX MNXR27654

49. 14-methyl-3-hydroxy-hexa-decanoyl-ACP hydro-lyase (3HAD14M16), EC 4.2.1.59
   14-methyl-3-hydroxy-hexa-decanoyl-ACP -> 14-methyl-trans-hexa-dec-2-enoyl-ACP + H2O  (cytoplasm)
   MetaNetX MNXR27655

50. 14-methyl-trans-hexa-dec-2-enoyl-ACPNAD+ oxidoreductase (A-specific) (EAR14M16x), EC 1.3.1.9
   14-methyl-trans-hexa-dec-2-enoyl-ACP + H+ + NADH -> 14-methyl-hexa-decanoyl-ACP + NAD+  (cytoplasm)
   Genes: HMPREF4655_RS02080
   MetaNetX MNXR27712

51. 10-methyl-trans-undec-2-enoyl-ACPNAD+ oxidoreductase (A-specific) (EAR10M11x), EC 1.3.1.9
   10-methyl-trans-undec-2-enoyl-ACP + H+ + NADH -> 10-methyl-undecanoyl-ACP + NAD+  (cytoplasm)
   Genes: HMPREF4655_RS02080
   MetaNetX MNXR27722

52. 10-methyl-undecanoyl-ACPmalonyl-[acyl-carrier-protein] C-acyltransferase (decarboxylating) (3OAS10M11), EC 2.3.1.41
   10-methyl-undecanoyl-ACP + H+ + Malonyl-[acyl-carrier protein] -> 12-methyl-3-oxo-tridecanoyl-ACP + acyl carrier protein + CO2  (cytoplasm)
   Genes: HMPREF4655_RS05035 and HMPREF4655_RS02115
   MetaNetX MNXR47572

53. 12-methyl-3-oxo-tridecanoyl-ACPNADP+ oxidoreductase (3OAR12M13), EC 1.1.1.100
   12-methyl-3-oxo-tridecanoyl-ACP + H+ + NADPH <-> 12-methyl-3-hydroxy-tridecanoyl-ACP + NADP+  (cytoplasm)
   Genes: HMPREF4655_RS05025 or HMPREF4655_RS03280
   MetaNetX MNXR27700

54. 12-methyl-trans-tridec-2-enoyl-ACPNAD+ oxidoreductase (A-specific) (EAR12M13x), EC 1.3.1.9
   12-methyl-trans-tridec-2-enoyl-ACP + H+ + NADH -> 12-methyl-tridecanoyl-ACP + NAD+  (cytoplasm)
   Genes: HMPREF4655_RS02080
   MetaNetX MNXR27723

55. 12-methyl-tridecanoyl-ACPmalonyl-[acyl-carrier-protein] C-acyltransferase (decarboxylating) (3OAS12M13), EC 2.3.1.41
   12-methyl-tridecanoyl-ACP + H+ + Malonyl-[acyl-carrier protein] -> 14-methyl-3-oxo-pentadecanoyl-ACP + acyl carrier protein + CO2  (cytoplasm)
   Genes: HMPREF4655_RS02115 and HMPREF4655_RS05035
   MetaNetX MNXR47573

56. 14-methyl-3-oxo-pentadecanoyl-ACPNADP+ oxidoreductase (3OAR14M15), EC 1.1.1.100
   14-methyl-3-oxo-pentadecanoyl-ACP + H+ + NADPH <-> 14-methyl-3-hydroxy-pentadecanoyl-ACP + NADP+  (cytoplasm)
   Genes: HMPREF4655_RS03280 or HMPREF4655_RS05025
   MetaNetX MNXR27704

57. 14-methyl-trans-pentadec-2-enoyl-ACPNAD+ oxidoreductase (A-specific) (EAR14M15x), EC 1.3.1.9
   14-methyl-trans-pentadec-2-enoyl-ACP + H+ + NADH -> 14-methyl-pentadecanoyl-ACP + NAD+  (cytoplasm)
   Genes: HMPREF4655_RS02080
   MetaNetX MNXR27724

58. 4-methyl-trans-pent-2-enoyl-ACPNAD+ oxidoreductase (A-specific) (EAR4M5x), EC 1.3.1.9
   4-methyl-trans-pent-2-enoyl-ACP + H+ + NADH -> 4-methyl-pentanoyl-ACP + NAD+  (cytoplasm)
   Genes: HMPREF4655_RS02080
   MetaNetX MNXR27719

59. 4-methyl-pentanoyl-ACPmalonyl-[acyl-carrier-protein] C-acyltransferase (decarboxylating) (3OAS4M5), EC 2.3.1.41
   4-methyl-pentanoyl-ACP + H+ + Malonyl-[acyl-carrier protein] -> 6-methyl-3-oxo-heptanoyl-ACP + acyl carrier protein + CO2  (cytoplasm)
   Genes: HMPREF4655_RS02115 and HMPREF4655_RS05035
   MetaNetX MNXR47569

60. 6-methyl-3-oxo-heptanoyl-ACPNADP+ oxidoreductase (3OAR6M7), EC 1.1.1.100
   6-methyl-3-oxo-heptanoyl-ACP + H+ + NADPH <-> 6-methyl-3-hydroxy-heptanoyl-ACP + NADP+  (cytoplasm)
   Genes: HMPREF4655_RS03280 or HMPREF4655_RS05025
   MetaNetX MNXR27688

61. 6-methyl-trans-hept-2-enoyl-ACPNAD+ oxidoreductase (A-specific) (EAR6M7x), EC 1.3.1.9
   6-methyl-trans-hept-2-enoyl-ACP + H+ + NADH -> 6-methyl-heptanoyl-ACP + NAD+  (cytoplasm)
   Genes: HMPREF4655_RS02080
   MetaNetX MNXR27720

62. 6-methyl-heptanoyl-ACPmalonyl-[acyl-carrier-protein] C-acyltransferase (decarboxylating) (3OAS6M7), EC 2.3.1.41
   6-methyl-heptanoyl-ACP + H+ + Malonyl-[acyl-carrier protein] -> 8-methyl-3-oxo-nonanoyl-ACP + acyl carrier protein + CO2  (cytoplasm)
   Genes: HMPREF4655_RS02115 and HMPREF4655_RS05035
   MetaNetX MNXR47570

63. 8-methyl-3-oxo-nonanoyl-ACPNADP+ oxidoreductase (3OAR8M9), EC 1.1.1.100
   8-methyl-3-oxo-nonanoyl-ACP + H+ + NADPH <-> 8-methyl-3-hydroxy-nonanoyl-ACP + NADP+  (cytoplasm)
   Genes: HMPREF4655_RS03280 or HMPREF4655_RS05025
   MetaNetX MNXR27692

64. 8-methyl-trans-non-2-enoyl-ACPNAD+ oxidoreductase (A-specific) (EAR8M9x), EC 1.3.1.9
   8-methyl-trans-non-2-enoyl-ACP + H+ + NADH -> 8-methyl-nonanoyl-ACP + NAD+  (cytoplasm)
   Genes: HMPREF4655_RS02080
   MetaNetX MNXR27721

65. 8-methyl-nonanoyl-ACPmalonyl-[acyl-carrier-protein] C-acyltransferase (decarboxylating) (3OAS8M9), EC 2.3.1.41
   8-methyl-nonanoyl-ACP + H+ + Malonyl-[acyl-carrier protein] -> 10-methyl-3-oxo-undecanoyl-ACP + acyl carrier protein + CO2  (cytoplasm)
   Genes: HMPREF4655_RS02115 and HMPREF4655_RS05035
   MetaNetX MNXR47571

66. 10-methyl-3-oxo-undecanoyl-ACPNADP+ oxidoreductase (3OAR10M11), EC 1.1.1.100
   10-methyl-3-oxo-undecanoyl-ACP + H+ + NADPH <-> 10-methyl-3-hydroxy-undecanoyl-ACP + NADP+  (cytoplasm)
   Genes: HMPREF4655_RS05025 or HMPREF4655_RS03280
   MetaNetX MNXR27696

67. beta-ketoacyl-ACP synthase (KAS14), EC 2.3.1.41
   Acetyl-ACP + H+ + Malonyl-[acyl-carrier protein] -> acyl carrier protein + Acetoacetyl-ACP + CO2  (cytoplasm)
   Genes: HMPREF4655_RS05035 and HMPREF4655_RS02115
   MetaNetX MNXR83172

68. 3-oxoacyl-[acyl-carrier-protein] reductase (n-C4:0) (3OAR40), EC 1.1.1.100
   Acetoacetyl-ACP + H+ + NADPH <-> (3R)-3-Hydroxyacyl-[acyl-carrier protein] + NADP+  (cytoplasm)
   Genes: HMPREF4655_RS05025 or HMPREF4655_RS03280 or WP_001212870.1
   MetaNetX MNXR74285

69. 3-hydroxyacyl-[acyl-carrier-protein] dehydratase (n-C4:0) (3HAD40), EC 4.2.1.59
   (3R)-3-Hydroxyacyl-[acyl-carrier protein] -> But-2-enoyl-[acyl-carrier protein] + H2O  (cytoplasm)
   MetaNetX MNXR71008

70. enoyl-[acyl-carrier-protein] reductase (NADH) (n-C4:0) (EAR40x), EC 1.3.1.9
   But-2-enoyl-[acyl-carrier protein] + H+ + NADH -> Butyryl-ACP (n-C4:0ACP) + NAD+  (cytoplasm)
   Genes: HMPREF4655_RS02080

71. 3-oxoacyl-[acyl-carrier-protein] synthase (n-C6:0) (3OAS60), EC 2.3.1.41
   Butyryl-ACP (n-C4:0ACP) + H+ + Malonyl-[acyl-carrier protein] -> 3-Oxohexanoyl-[acyl-carrier protein] + acyl carrier protein + CO2  (cytoplasm)
   Genes: HMPREF4655_RS02115 and HMPREF4655_RS05035
   MetaNetX MNXR81385

72. 3-oxoacyl-[acyl-carrier-protein] reductase (n-C6:0) (3OAR60), EC 1.1.1.100
   3-Oxohexanoyl-[acyl-carrier protein] + H+ + NADPH <-> (R)-3-Hydroxyhexanoyl-[acyl-carrier protein] + NADP+  (cytoplasm)
   Genes: HMPREF4655_RS03280 or HMPREF4655_RS05025 or WP_001212870.1
   MetaNetX MNXR68190

73. 3-hydroxyacyl-[acyl-carrier-protein] dehydratase (n-C6:0) (3HAD60), EC 4.2.1.59
   (R)-3-Hydroxyhexanoyl-[acyl-carrier protein] -> H2O + trans-Hex-2-enoyl-[acyl-carrier protein]  (cytoplasm)
   MetaNetX MNXR68177

74. enoyl-[acyl-carrier-protein] reductase (NADH) (n-C6:0) (EAR60x), EC 1.3.1.9
   H+ + NADH + trans-Hex-2-enoyl-[acyl-carrier protein] -> Hexanoyl-ACP (n-C6:0ACP) + NAD+  (cytoplasm)
   Genes: HMPREF4655_RS02080
   MetaNetX MNXR68780

75. 3-oxoacyl-[acyl-carrier-protein] synthase (n-C8:0) (3OAS80), EC 2.3.1.41
   H+ + Hexanoyl-ACP (n-C6:0ACP) + Malonyl-[acyl-carrier protein] -> 3-Oxooctanoyl-[acyl-carrier protein] + acyl carrier protein + CO2  (cytoplasm)
   Genes: HMPREF4655_RS02115 and HMPREF4655_RS05035
   MetaNetX MNXR81386

76. 3-oxoacyl-[acyl-carrier-protein] reductase (n-C8:0) (3OAR80), EC 1.1.1.100
   3-Oxooctanoyl-[acyl-carrier protein] + H+ + NADPH <-> (R)-3-Hydroxyoctanoyl-[acyl-carrier protein] + NADP+  (cytoplasm)
   Genes: HMPREF4655_RS05025 or HMPREF4655_RS03280 or WP_001212870.1
   MetaNetX MNXR68191

77. 3-hydroxyacyl-[acyl-carrier-protein] dehydratase (n-C8:0) (3HAD80), EC 4.2.1.59
   (R)-3-Hydroxyoctanoyl-[acyl-carrier protein] -> H2O + trans-Oct-2-enoyl-[acyl-carrier protein]  (cytoplasm)
   MetaNetX MNXR68178

78. enoyl-[acyl-carrier-protein] reductase (NADH) (n-C8:0) (EAR80x), EC 1.3.1.9
   H+ + NADH + trans-Oct-2-enoyl-[acyl-carrier protein] -> NAD+ + Octanoyl-ACP (n-C8:0ACP)  (cytoplasm)
   Genes: HMPREF4655_RS02080
   MetaNetX MNXR68782

79. 3-oxoacyl-[acyl-carrier-protein] synthase (n-C10:0) (3OAS100), EC 2.3.1.41
   H+ + Malonyl-[acyl-carrier protein] + Octanoyl-ACP (n-C8:0ACP) -> 3-Oxodecanoyl-[acyl-carrier protein] + acyl carrier protein + CO2  (cytoplasm)
   Genes: HMPREF4655_RS05035 and HMPREF4655_RS02115
   MetaNetX MNXR81380

80. 3-oxoacyl-[acyl-carrier-protein] reductase (n-C10:0) (3OAR100), EC 1.1.1.100
   3-Oxodecanoyl-[acyl-carrier protein] + H+ + NADPH <-> (R)-3-Hydroxydecanoyl-[acyl-carrier protein] + NADP+  (cytoplasm)
   Genes: HMPREF4655_RS03280 or HMPREF4655_RS05025 or WP_001212870.1
   MetaNetX MNXR68183

81. 3-hydroxyacyl-[acyl-carrier-protein] dehydratase (n-C10:0) (3HAD100), EC 4.2.1.59
   (R)-3-Hydroxydecanoyl-[acyl-carrier protein] -> H2O + trans-Dec-2-enoyl-[acyl-carrier protein]  (cytoplasm)
   MetaNetX MNXR68167

82. enoyl-[acyl-carrier-protein] reductase (NADH) (n-C10:0) (EAR100x), EC 1.3.1.9
   H+ + NADH + trans-Dec-2-enoyl-[acyl-carrier protein] -> Decanoyl-ACP (n-C10:0ACP) + NAD+  (cytoplasm)
   Genes: HMPREF4655_RS02080
   MetaNetX MNXR68768

83. 3-oxoacyl-[acyl-carrier-protein] synthase (n-C12:0) (3OAS120), EC 2.3.1.41
   Decanoyl-ACP (n-C10:0ACP) + H+ + Malonyl-[acyl-carrier protein] -> 3-Oxododecanoyl-[acyl-carrier protein] + acyl carrier protein + CO2  (cytoplasm)
   Genes: HMPREF4655_RS02115 and HMPREF4655_RS05035
   MetaNetX MNXR81381

84. 3-oxoacyl-[acyl-carrier-protein] reductase (n-C12:0) (3OAR120), EC 1.1.1.100
   3-Oxododecanoyl-[acyl-carrier protein] + H+ + NADPH <-> (R)-3-Hydroxydodecanoyl-[acyl-carrier protein] + NADP+  (cytoplasm)
   Genes: HMPREF4655_RS03280 or HMPREF4655_RS05025 or WP_001212870.1
   MetaNetX MNXR68184

85. 3-hydroxyacyl-[acyl-carrier-protein] dehydratase (n-C12:0) (3HAD120), EC 4.2.1.59
   (R)-3-Hydroxydodecanoyl-[acyl-carrier protein] -> H2O + trans-Dodec-2-enoyl-[acyl-carrier protein]  (cytoplasm)
   MetaNetX MNXR68168

86. enoyl-[acyl-carrier-protein] reductase (NADH) (n-C12:0) (EAR120x), EC 1.3.1.9
   H+ + NADH + trans-Dodec-2-enoyl-[acyl-carrier protein] -> Dodecanoyl-ACP (n-C12:0ACP) + NAD+  (cytoplasm)
   Genes: HMPREF4655_RS02080
   MetaNetX MNXR68770

87. 3-oxoacyl-[acyl-carrier-protein] synthase (n-C14:0) (3OAS140), EC 2.3.1.41
   Dodecanoyl-ACP (n-C12:0ACP) + H+ + Malonyl-[acyl-carrier protein] -> 3-Oxotetradecanoyl-[acyl-carrier protein] + acyl carrier protein + CO2  (cytoplasm)
   Genes: HMPREF4655_RS05035 and HMPREF4655_RS02115
   MetaNetX MNXR81382

88. 3-oxoacyl-[acyl-carrier-protein] reductase (n-C14:0) (3OAR140), EC 1.1.1.100
   3-Oxotetradecanoyl-[acyl-carrier protein] + H+ + NADPH <-> (R)-3-Hydroxytetradecanoyl-[acyl-carrier protein] + NADP+  (cytoplasm)
   Genes: HMPREF4655_RS03280 or HMPREF4655_RS05025 or WP_001212870.1
   MetaNetX MNXR68185

89. 3-hydroxyacyl-[acyl-carrier-protein] dehydratase (n-C14:0) (3HAD140), EC 4.2.1.59
   (R)-3-Hydroxytetradecanoyl-[acyl-carrier protein] -> H2O + trans-Tetradec-2-enoyl-[acyl-carrier protein]  (cytoplasm)
   MetaNetX MNXR68170

90. enoyl-[acyl-carrier-protein] reductase (NADH) (n-C14:0) (EAR140x), EC 1.3.1.9
   H+ + NADH + trans-Tetradec-2-enoyl-[acyl-carrier protein] -> Myristoyl-ACP (n-C14:0ACP) + NAD+  (cytoplasm)
   Genes: HMPREF4655_RS02080
   MetaNetX MNXR68773

91. 3-oxoacyl-[acyl-carrier-protein] synthase (n-C16:0) (3OAS160), EC 2.3.1.41
   H+ + Malonyl-[acyl-carrier protein] + Myristoyl-ACP (n-C14:0ACP) -> 3-Oxohexadecanoyl-[acyl-carrier protein] + acyl carrier protein + CO2  (cytoplasm)
   Genes: HMPREF4655_RS02115 and HMPREF4655_RS05035
   MetaNetX MNXR81383

92. 3-oxoacyl-[acyl-carrier-protein] reductase (n-C16:0) (3OAR160), EC 1.1.1.100
   3-Oxohexadecanoyl-[acyl-carrier protein] + H+ + NADPH <-> R-3-hydroxypalmitoyl-[acyl-carrier protein] + NADP+  (cytoplasm)
   Genes: HMPREF4655_RS03280 or HMPREF4655_RS05025 or WP_001212870.1
   MetaNetX MNXR68186

93. 3-hydroxyacyl-[acyl-carrier-protein] dehydratase (n-C16:0) (3HAD160), EC 4.2.1.59
   R-3-hydroxypalmitoyl-[acyl-carrier protein] -> H2O + trans-Hexadec-2-enoyl-[acyl-carrier protein]  (cytoplasm)
   MetaNetX MNXR68172

94. enoyl-[acyl-carrier-protein] reductase (NADH) (n-C16:0) (EAR160x), EC 1.3.1.9
   H+ + NADH + trans-Hexadec-2-enoyl-[acyl-carrier protein] -> NAD+ + Palmitoyl-ACP (n-C16:0ACP)  (cytoplasm)
   Genes: HMPREF4655_RS02080
   MetaNetX MNXR74372

95. 3-oxoacyl-[acyl-carrier-protein] synthase (n-C18:0) (3OAS180), EC 2.3.1.41
   H+ + Malonyl-[acyl-carrier protein] + Palmitoyl-ACP (n-C16:0ACP) -> 3-Oxooctadecanoyl-[acyl-carrier protein] + acyl carrier protein + CO2  (cytoplasm)
   Genes: HMPREF4655_RS02115 and HMPREF4655_RS05035
   MetaNetX MNXR79893

96. 3-oxoacyl-[acyl-carrier-protein] reductase (n-C18:0) (3OAR180), EC 1.1.1.100
   3-Oxooctadecanoyl-[acyl-carrier protein] + H+ + NADPH <-> (R)-3-Hydroxyoctadecanoyl-[acyl-carrier protein] + NADP+  (cytoplasm)
   Genes: HMPREF4655_RS03280 or HMPREF4655_RS05025
   MetaNetX MNXR27735

97. 3-hydroxyacyl-[acyl-carrier-protein] dehydratase (n-C18:0) (3HAD180), EC 4.2.1.59
   (R)-3-Hydroxyoctadecanoyl-[acyl-carrier protein] -> H2O + trans-octadec-2-enoyl-[acyl-carrier protein]  (cytoplasm)
   MetaNetX MNXR27736

98. enoyl-[acyl-carrier-protein] reductase (NADH) (n-C18:0) (EAR180x), EC 1.3.1.9
   H+ + NADH + trans-octadec-2-enoyl-[acyl-carrier protein] -> NAD+ + Octadecanoyl-ACP (n-C18:0ACP)  (cytoplasm)
   Genes: HMPREF4655_RS02080
   MetaNetX MNXR27738

99. Fatty Acid Synthase Polyunsaturated Fatty Acid Biosynthesis (r1314), EC 2.3.1.85
   3-Oxostearoyl-ACP + H+ + NADPH -> 3-Hydroxystearoyl-ACP + NADP+  (cytoplasm)
   Genes: WP_001212870.1
   MetaNetX MNXR68187

Genes: HMPREF4655_RS03280, HMPREF4655_RS05025, WP_001212870.1, HMPREF4655_RS05035, HMPREF4655_RS02115, HMPREF4655_RS02080